Valine, leucine and isoleucine biosynthesis in Bacillus subtilis subsp. subtilis 6051-HGW
Subsystem of Path2Models BMID000000142249, a genome-scale metabolic model of Bacillus subtilis subsp. subtilis 6051-HGW. It holds 24 reactions and 13 genes.
The model assigns no subsystems; reactions are grouped by the KEGG pathway of their KEGG reaction, so a group may be only a fragment of its pathway. Arrows are two-way because the pipeline did not curate directions.

1. R03898, EC 4.2.1.35
   H2O + citraconate(2-) <=> D-erythro-3-methylmalate(2-)  (intracellular)
   Genes: BSU6051_28250 or BSU6051_28260

2. (2R,3S)-3-methylmalate:NAD+ oxidoreductase, EC 1.1.1.85, 1.1.1.n5
   NADH(2-) + CO(2) + 2-oxobutanoate <=> D-erythro-3-methylmalate(2-) + NAD(+)  (intracellular)
   Genes: BSU6051_28270

3. L-leucine:NAD+ oxidoreductase (deaminating), EC 1.4.1.9
   H(+) + NADH(2-) + NH4(+) + 4-methyl-2-oxopentanoate <=> L-leucine zwitterion + H2O + NAD(+)  (intracellular)
   Genes: BSU6051_24080 or BSU6051_02390 or BSU6051_38550

4. L-Leucine:2-oxoglutarate aminotransferase, EC 2.6.1.42, 2.6.1.6, 2.6.1.67
   4-methyl-2-oxopentanoate + L-glutamate <=> L-leucine zwitterion + 2-oxoglutarate  (intracellular)
   Genes: BSU6051_02390 or BSU6051_38550 or BSU6051_24080

5. L-Valine:2-oxoglutarate aminotransferase, EC 2.6.1.42, 2.6.1.6
   3-methyl-2-oxobutanoate + L-glutamate <=> L-valine zwitterion + 2-oxoglutarate  (intracellular)
   Genes: BSU6051_02390 or BSU6051_38550 or BSU6051_24080

6. L-Isoleucine:2-oxoglutarate aminotransferase, EC 2.6.1.42, 2.6.1.67
   2-oxoglutarate + L-isoleucine zwitterion <=> (S)-3-methyl-2-oxovalerate + L-glutamate  (intracellular)
   Genes: BSU6051_02390 or BSU6051_38550 or BSU6051_24080

7. (R)-2,3-Dihydroxy-3-methylpentanoate hydro-lyase, EC 4.2.1.9
   H2O + (S)-3-methyl-2-oxovalerate <=> (2R,3R)-2,3-dihydroxy-3-methylpentanoate  (intracellular)
   Genes: BSU6051_21870

8. (R)-2,3-Dihydroxy-3-methylpentanoate:NADP+ oxidoreductase (isomerizing), EC 1.1.1.86
   H(+) + (R)-3-hydroxy-3-methyl-2-oxopentanoate + NADPH <=> (2R,3R)-2,3-dihydroxy-3-methylpentanoate + NADP(+)  (intracellular)
   Genes: BSU6051_28290

9. (R)-2,3-Dihydroxy-3-methylbutanoate:NADP+ oxidoreductase (isomerizing), EC 1.1.1.86
   H(+) + 3-hydroxy-3-methyl-2-oxobutanoate + NADPH <=> NADP(+) + 2,3-dihydroxy-3-methylbutanoate  (intracellular)
   Genes: BSU6051_28290

10. 2,3-Dihydroxy-3-methylbutanoate hydro-lyase, EC 4.2.1.9
   2,3-dihydroxy-3-methylbutanoate <=> H2O + 3-methyl-2-oxobutanoate  (intracellular)
   Genes: BSU6051_21870

11. acetyl-CoA:3-methyl-2-oxobutanoate C-acetyltransferase (thioester-hydrolysing, carboxymethyl-forming), EC 2.3.3.13, 4.1.3.12
   H2O + acetyl-CoA(4-) + 3-methyl-2-oxobutanoate <=> H(+) + CoA + (2S)-2-isopropylmalate(2-)  (intracellular)
   Genes: BSU6051_28280

12. 2-Isopropylmalate hydro-lyase, EC 4.2.1.33
   (2S)-2-isopropylmalate(2-) <=> 2-isopropylmaleate(2-) + H2O  (intracellular)
   Genes: BSU6051_28250 or BSU6051_28260

13. 3-Isopropylmalate hydro-lyase, EC 4.2.1.33
   (2R,3S)-3-isopropylmalate(2-) <=> 2-isopropylmaleate(2-) + H2O  (intracellular)
   Genes: BSU6051_28250 or BSU6051_28260

14. L-Valine:NAD+ oxidoreductase(deaminating), EC 1.4.1.23, 1.4.1.9
   H(+) + NADH(2-) + NH4(+) + 3-methyl-2-oxobutanoate <=> L-valine zwitterion + H2O + NAD(+)  (intracellular)
   Genes: BSU6051_24080 or BSU6051_02390 or BSU6051_38550

15. 3-Isopropylmalate:NAD+ oxidoreductase, EC 1.1.1.85
   H(+) + NADH(2-) + (2S)-2-isopropyl-3-oxosuccinate(2-) <=> NAD(+) + (2R,3S)-3-isopropylmalate(2-)  (intracellular)
   Genes: BSU6051_28270

16. L-Isoleucine:NAD+ oxidoreductase(deaminating), EC 1.4.1.9
   H2O + L-isoleucine zwitterion + NAD(+) <=> H(+) + NADH(2-) + NH4(+) + (S)-3-methyl-2-oxovalerate  (intracellular)
   Genes: BSU6051_24080 or BSU6051_02390 or BSU6051_38550

17. L-threonine ammonia-lyase (2-oxobutanoate-forming), EC 4.3.1.19
   NH4(+) + 2-oxobutanoate <=> L-threonine zwitterion  (intracellular)
   Genes: BSU6051_21770

18. L-Valine:pyruvate aminotransferase, EC 2.6.1.66
   3-methyl-2-oxobutanoate + L-alanine zwitterion <=> L-valine zwitterion + pyruvate  (intracellular)
   Genes: BSU6051_02390 or BSU6051_24080 or BSU6051_38550

19. pyruvate:2-oxobutanoate acetaldehydetransferase (decarboxylating), EC 2.2.1.6, 4.1.3.18
   H(+) + 2-oxobutanoate + pyruvate <=> (S)-2-hydroxy-2-ethyl-3-oxobutanoate + CO(2)  (intracellular)
   Genes: BSU6051_28300 or BSU6051_28310 or BSU6051_36010

20. (S)-2-Aceto-2-hydroxybutanoate:NADP+ oxidoreductase (isomerizing), EC 1.1.1.86, 5.4.99.3
   (S)-2-hydroxy-2-ethyl-3-oxobutanoate <=> (R)-3-hydroxy-3-methyl-2-oxopentanoate  (intracellular)
   Genes: BSU6051_28290

21. pyruvate:pyruvate acetaldehydetransferase (decarboxylating), EC 2.2.1.6, 4.1.3.18
   H(+) + 2 pyruvate <=> CO(2) + 2-acetyllactate  (intracellular)
   Genes: BSU6051_28300 or BSU6051_28310 or BSU6051_36010

22. 2-Acetolactate methylmutase, EC 1.1.1.86, 5.4.99.3
   3-hydroxy-3-methyl-2-oxobutanoate <=> 2-acetyllactate  (intracellular)
   Genes: BSU6051_28290

23. R01652, EC 1.1.1.85
   H(+) + (2S)-2-isopropyl-3-oxosuccinate(2-) <=> CO(2) + 4-methyl-2-oxopentanoate  (intracellular)
   Genes: BSU6051_28270

24. (R)-2-Methylmalate hydro-lyase, EC 4.2.1.35
   H2O + citraconate(2-) <=> D-citramalate(2-)  (intracellular)
   Genes: BSU6051_28250 or BSU6051_28260

Genes: BSU6051_21770, BSU6051_24080, BSU6051_02390, BSU6051_38550, BSU6051_28250, BSU6051_28260, BSU6051_28270, BSU6051_28290, BSU6051_28280, BSU6051_21870, BSU6051_28300, BSU6051_28310, BSU6051_36010